One subsystem of Escherichia_29 (cgj-tang/MAMBO_MCMC_run), a genome-scale metabolic model of Escherichia coli MS 115-1: 9 reactions and 9 genes.
The model file names no subsystems; reactions are grouped by the subsystem or pathway that their identifiers have in BiGG, VMH, KEGG or MetaCyc, so a group may be only a fragment of its pathway.

1. (2S,3S)-3-hydroxy-2-methylbutanoyl-CoA:NAD+ oxidoreductase, EC 1.1.1.178, 1.1.1.35
   NAD + 2-methyl-3-hydroxy-butyryl-CoA <=> NADH + H+ + 2-Methylacetoacetyl-CoA  (cytosol_0)
   Genes: (unknown gene and ((fig|749537.3.peg.2159) or (fig|749537.3.peg.3361))) or ((fig|749537.3.peg.3361) or (fig|749537.3.peg.2159))

2. acetyl CoA propanoyl CoA 2 C acetyltransferase, EC 2.3.1.16, 2.3.1.9
   Acetyl-CoA + Propionyl-CoA <=> CoA + 2-Methylacetoacetyl-CoA  (cytosol_0)
   Genes: (fig|749537.3.peg.3362) or (fig|749537.3.peg.2158)

3. L-Isoleucine:2-oxoglutarate aminotransferase, EC 2.6.1.42
   2-Oxoglutarate + L-Isoleucine <=> L-Glutamate + 3MOP  (cytosol_0)
   Genes: fig|749537.3.peg.4878

4. L-Valine:2-oxoglutarate aminotransferase, EC 2.6.1.42, 2.6.1.6
   2-Oxoglutarate + L-Valine <=> L-Glutamate + 3-Methyl-2-oxobutanoate  (cytosol_0)
   Genes: fig|749537.3.peg.4878

5. L-Leucine:2-oxoglutarate aminotransferase, EC 2.6.1.42, 2.6.1.6, 2.6.1.67
   2-Oxoglutarate + L-Leucine <=> L-Glutamate + 4MOP  (cytosol_0)
   Genes: fig|749537.3.peg.4878

6. (S)-3-Hydroxyisobutyryl-CoA hydro-lyase, EC 4.2.1.17
   H2O + Methacrylyl-CoA <=> (S)-3-Hydroxyisobutyryl-CoA  (cytosol_0)
   Genes: (fig|749537.3.peg.3361) or (fig|749537.3.peg.2159)

7. (2S,3S)-3-Hydroxy-2-methylbutanoyl-CoA hydro-liase, EC 4.2.1.17
   2-methyl-3-hydroxy-butyryl-CoA <=> H2O + Tiglyl-CoA  (cytosol_0)
   Genes: (fig|749537.3.peg.2159) or (fig|749537.3.peg.3361)

8. Methylmalonyl CoA CoA carbonylmutase, EC 5.4.99.2
   L-methylmalonyl-CoA <=> Succinyl-CoA  (cytosol_0)
   Genes: (fig|749537.3.peg.4633) or (fig|749537.3.peg.4634) or (fig|749537.3.peg.4635)

9. (2S)-alpha-Leucine 2,3-aminomutase, EC 5.4.3.7
   L-Leucine <=> L-beta-Leucine  (cytosol_0)
   Genes: fig|749537.3.peg.2236

Genes: fig|749537.3.peg.2159, fig|749537.3.peg.3361, fig|749537.3.peg.4878, fig|749537.3.peg.4633, fig|749537.3.peg.4634, fig|749537.3.peg.4635, fig|749537.3.peg.2236, fig|749537.3.peg.3362, fig|749537.3.peg.2158

Subsystem: Valine, leucine and isoleucine degradation